A KEGG organism pathway
Organism: Simiduia litorea (Prokaryotes > Bacteria > other Gammaproteobacteria > Simiduia)
Projected from a reference pathway through KEGG orthologs, so not all of it need apply to this organism.
Only part of this genome's gene assignments is listed here.

[Reaction sequence 1]
Step 1: alpha-D-Glucose => alpha-D-Glucose 6-phosphate. ATP + alpha-D-Glucose <=> ADP + alpha-D-Glucose 6-phosphate (R01786, EC 2.7.1.2). Catalysed by glucokinase: R50072_13300.
Step 2: alpha-D-Glucose 6-phosphate <=> D-Fructose 6-phosphate (R13199, EC 5.3.1.9). Catalysed by glucose-6-phosphate isomerase: pgi_1 (R50072_01010), pgi_2 (R50072_13220), pgi_3 (R50072_21640).
Step 3: D-Fructose 6-phosphate => D-Fructose 1,6-bisphosphate. ATP + D-Fructose 6-phosphate <=> ADP + D-Fructose 1,6-bisphosphate (R00756, EC 2.7.1.11). Catalysed by ATP-dependent phosphofructokinase / diphosphate-dependent phosphofructokinase: R50072_28960.
Step 4: D-Fructose 1,6-bisphosphate <=> Glycerone phosphate + D-Glyceraldehyde 3-phosphate (R01068, EC 4.1.2.13). Catalysed by fructose-bisphosphate aldolase, class II: fba (R50072_36220).
Step 5: Glycerone phosphate <=> D-Glyceraldehyde 3-phosphate. D-Glyceraldehyde 3-phosphate <=> Glycerone phosphate (R01015, EC 5.3.1.1). Catalysed by triosephosphate isomerase (TIM): tpiA (R50072_29490).
Step 6: D-Glyceraldehyde 3-phosphate <=> 3-Phospho-D-glyceroyl phosphate. D-Glyceraldehyde 3-phosphate + Orthophosphate + NAD+ <=> 3-Phospho-D-glyceroyl phosphate + NADH + H+ (R01061, EC 1.2.1.12). Catalysed by glyceraldehyde 3-phosphate dehydrogenase (phosphorylating): gap (R50072_13320), R50072_16360.
Step 7: 3-Phospho-D-glyceroyl phosphate <=> 3-Phospho-D-glycerate. ATP + 3-Phospho-D-glycerate <=> ADP + 3-Phospho-D-glyceroyl phosphate (R01512, EC 2.7.2.3). Catalysed by phosphoglycerate kinase: R50072_36230.
Step 8: 3-Phospho-D-glycerate <=> 2-Phospho-D-glycerate. 2-Phospho-D-glycerate <=> 3-Phospho-D-glycerate (R01518, EC 5.4.2.12). Catalysed by 2,3-bisphosphoglycerate-independent phosphoglycerate mutase: gpmI (R50072_32880).
Step 9: 2-Phospho-D-glycerate <=> Phosphoenolpyruvate. 2-Phospho-D-glycerate <=> Phosphoenolpyruvate + H2O (R00658, EC 4.2.1.11). Catalysed by enolase 1/2/3: eno (R50072_12430).
Step 10: Phosphoenolpyruvate => Pyruvate. ATP + Pyruvate <=> ADP + Phosphoenolpyruvate (R00200, EC 2.7.1.40). Catalysed by pyruvate kinase: pyk_1 (R50072_02030), pyk_2 (R50072_13330).

[Reaction sequence 2]
Step 1: beta-D-Glucose 6-phosphate => D-Glucono-1,5-lactone 6-phosphate. beta-D-Glucose 6-phosphate + NADP+ <=> D-Glucono-1,5-lactone 6-phosphate + NADPH + H+ (R02736, EC 1.1.1.363, 1.1.1.49). Catalysed by glucose-6-phosphate 1-dehydrogenase: zwf (R50072_13270). Alternatively: beta-D-Glucose 6-phosphate + NAD+ <=> D-Glucono-1,5-lactone 6-phosphate + NADH + H+ (R10907, EC 1.1.1.363). Catalysed by glucose-6-phosphate 1-dehydrogenase: zwf.
Step 2: D-Glucono-1,5-lactone 6-phosphate => 6-Phospho-D-gluconate. D-Glucono-1,5-lactone 6-phosphate + H2O <=> 6-Phospho-D-gluconate (R02035, EC 3.1.1.31). Catalysed by 6-phosphogluconolactonase: pgl (R50072_13280).
Step 3: 6-Phospho-D-gluconate => D-Ribulose 5-phosphate. 6-Phospho-D-gluconate + NADP+ <=> D-Ribulose 5-phosphate + CO2 + NADPH + H+ (R01528, EC 1.1.1.44). Catalysed by 6-phosphogluconate dehydrogenase: gndA (R50072_07040). Alternatively: 6-Phospho-D-gluconate + NAD+ <=> D-Ribulose 5-phosphate + CO2 + NADH + H+ (R10221, EC 1.1.1.343). Catalysed by 6-phosphogluconate dehydrogenase: gndA.

[Reaction sequence 3 (genes listed for only part of it)]
Step 1: 2-Oxoglutarate + Enzyme N6-(lipoyl)lysine => [Dihydrolipoyllysine-residue succinyltransferase] S-succinyldihydrolipoyllysine. Reaction R00621 then R03316 or R01700.
Step 2: [Dihydrolipoyllysine-residue succinyltransferase] S-succinyldihydrolipoyllysine => Succinyl-CoA + Enzyme N6-(dihydrolipoyl)lysine. Succinyl-CoA + Enzyme N6-(dihydrolipoyl)lysine <=> CoA + [Dihydrolipoyllysine-residue succinyltransferase] S-succinyldihydrolipoyllysine (R02570, EC 2.3.1.61). Catalysed by 2-oxoglutarate dehydrogenase E2 component (dihydrolipoamide succinyltransferase): odhB (R50072_14080).
Step 3: Enzyme N6-(dihydrolipoyl)lysine => Enzyme N6-(lipoyl)lysine. Enzyme N6-(dihydrolipoyl)lysine + NAD+ <=> Enzyme N6-(lipoyl)lysine + NADH + H+ (R07618, EC 1.8.1.4). Catalysed by dihydrolipoyl dehydrogenase: R50072_03730, lpdA (R50072_14070).
Step 4: Succinyl-CoA <=> Succinate. ATP + Succinate + CoA <=> ADP + Orthophosphate + Succinyl-CoA (R00405, EC 6.2.1.5). Catalysed by succinyl-CoA synthetase alpha subunit: sucD (R50072_14050); succinyl-CoA synthetase beta subunit: sucC (R50072_14060).
Step 5: Succinate <=> Fumarate. Quinone + Succinate <=> Hydroquinone + Fumarate (R02164, EC 1.3.5.1). Catalysed by succinate dehydrogenase flavoprotein subunit: sdhA (R50072_14110); succinate dehydrogenase iron-sulfur subunit: R50072_14100; succinate dehydrogenase cytochrome b subunit: sdhC (R50072_14130); succinate dehydrogenase membrane anchor subunit: sdhD (R50072_14120).
Step 6: Fumarate <=> (S)-Malate. (S)-Malate <=> Fumarate + H2O (R01082, EC 4.2.1.2). Catalysed by fumarate hydratase, class II: fumC (R50072_21490).
Step 7: (S)-Malate <=> Oxaloacetate. (S)-Malate + NAD+ <=> Oxaloacetate + NADH + H+ (R00342, EC 1.1.1.37). Catalysed by malate dehydrogenase: R50072_17830.

[Reaction sequence 4]
Step 1: Acetyl-CoA + Oxaloacetate <=> Citrate. Citrate + CoA <=> Acetyl-CoA + H2O + Oxaloacetate (R00351, EC 2.3.3.1). Catalysed by citrate synthase: gltA (R50072_14140).
Step 2: Citrate => cis-Aconitate. Citrate <=> cis-Aconitate + H2O (R01325, EC 4.2.1.3). Catalysed by aconitate hydratase 2 / 2-methylisocitrate dehydratase: acnB (R50072_14810).
Step 3: cis-Aconitate => Isocitrate. Isocitrate <=> cis-Aconitate + H2O (R01900, EC 4.2.1.3). Catalysed by aconitate hydratase 2 / 2-methylisocitrate dehydratase: acnB.
Step 4: Isocitrate => Glyoxylate. Isocitrate <=> Succinate + Glyoxylate (R00479, EC 4.1.3.1). Catalysed by isocitrate/methylisocitrate lyase: R50072_18620.
Step 5: Acetyl-CoA + Glyoxylate <=> (S)-Malate. (S)-Malate + CoA <=> Acetyl-CoA + H2O + Glyoxylate (R00472, EC 2.3.3.9). Catalysed by malate synthase: R50072_18640.
Step 6: (S)-Malate <=> Oxaloacetate. Reaction R00342 (R50072_17830), as in step 7 of reaction sequence 3.

[Reaction sequence 5 (genes listed for only part of it)]
Step 1: D-Fructose 6-phosphate + D-Glyceraldehyde 3-phosphate <=> D-Erythrose 4-phosphate + D-Xylulose 5-phosphate (R01067, EC 2.2.1.1). Catalysed by transketolase: tkt (R50072_36250).
Step 2: D-Erythrose 4-phosphate + D-Fructose 6-phosphate <=> Sedoheptulose 7-phosphate + D-Glyceraldehyde 3-phosphate. Reaction R08575.
Step 3: Sedoheptulose 7-phosphate + D-Glyceraldehyde 3-phosphate <=> D-Ribose 5-phosphate + D-Xylulose 5-phosphate (R01641, EC 2.2.1.1). Catalysed by transketolase: tkt.
Step 4: D-Xylulose 5-phosphate <=> D-Ribulose 5-phosphate. D-Ribulose 5-phosphate <=> D-Xylulose 5-phosphate (R01529, EC 5.1.3.1). Catalysed by ribulose-phosphate 3-epimerase: rpe (R50072_31300).
Step 5: D-Ribulose 5-phosphate <=> D-Ribose 5-phosphate. D-Ribose 5-phosphate <=> D-Ribulose 5-phosphate (R01056, EC 5.3.1.6). Catalysed by ribose 5-phosphate isomerase A: rpiA (R50072_33200).

[Reaction sequence 6]
Step 1: beta-D-Glucose 6-phosphate => D-Glucono-1,5-lactone 6-phosphate. Reaction R02736 (zwf), as in step 1 of reaction sequence 2.
Step 2: D-Glucono-1,5-lactone 6-phosphate => 6-Phospho-D-gluconate. Reaction R02035 (pgl), as in step 2 of reaction sequence 2.
Step 3: 6-Phospho-D-gluconate => 2-Dehydro-3-deoxy-6-phospho-D-gluconate. 6-Phospho-D-gluconate <=> 2-Dehydro-3-deoxy-6-phospho-D-gluconate + H2O (R02036, EC 4.2.1.12). Catalysed by phosphogluconate dehydratase: edd (R50072_13290).
Step 4: 2-Dehydro-3-deoxy-6-phospho-D-gluconate <=> D-Glyceraldehyde 3-phosphate + Pyruvate (R05605, EC 4.1.2.14). Catalysed by 2-dehydro-3-deoxyphosphogluconate aldolase / (4S)-4-hydroxy-2-oxoglutarate aldolase: eda (R50072_13310).

[Reaction sequence 7]
Step 1: Glycine + Lipoylprotein <=> [Protein]-S8-aminomethyldihydrolipoyllysine + CO2 (R03425, EC 1.4.4.2). Catalysed by glycine cleavage system P protein (glycine dehydrogenase): gcvP (R50072_25340).
Step 2: [Protein]-S8-aminomethyldihydrolipoyllysine + Tetrahydrofolate <=> Dihydrolipoylprotein + 5,10-Methylenetetrahydrofolate + Ammonia (R04125, EC 2.1.2.10). Catalysed by glycine cleavage system T protein (aminomethyltransferase): gcvT (R50072_37700).
Step 3: Dihydrolipoylprotein => Lipoylprotein. Dihydrolipoylprotein + NAD+ <=> Lipoylprotein + NADH + H+ (R03815, EC 1.8.1.4). Catalysed by dihydrolipoyl dehydrogenase: R50072_03730, lpdA.
Step 4: From the substrate of step 2: Glycine + Tetrahydrofolate => Ammonia + 5,10-Methylenetetrahydrofolate. Glycine + Tetrahydrofolate + NAD+ <=> 5,10-Methylenetetrahydrofolate + Ammonia + CO2 + NADH + H+ (R01221, EC 1.4.1.27). Catalysed by glycine cleavage system P protein (glycine dehydrogenase): gcvP; dihydrolipoyl dehydrogenase: R50072_03730, lpdA; glycine cleavage system T protein (aminomethyltransferase): gcvT; glycine cleavage system H protein: gcvH (R50072_37690).

[Reaction sequence 8]
Step 1: Oxaloacetate + Acetyl-CoA <=> Citrate. Reaction R00351 (gltA), as in step 1 of reaction sequence 4.
Step 2: Citrate => Isocitrate. Reaction R01325 (acnB), as in step 2 of reaction sequence 4. Then: Reaction R01900 (acnB), as in step 3 of reaction sequence 4. Alternatively: Citrate <=> Isocitrate (R01324, EC 4.2.1.3). Catalysed by aconitate hydratase 2 / 2-methylisocitrate dehydratase: acnB.
Step 3: Isocitrate => 2-Oxoglutarate. Isocitrate + NADP+ <=> Oxalosuccinate + NADPH + H+ (R01899, EC 1.1.1.42). Catalysed by isocitrate dehydrogenase: icd (R50072_18730). Then: Oxalosuccinate <=> 2-Oxoglutarate + CO2 (R00268, EC 1.1.1.42). Catalysed by isocitrate dehydrogenase: icd. Alternatively: Isocitrate + NADP+ <=> 2-Oxoglutarate + CO2 + NADPH + H+ (R00267, EC 1.1.1.42). Catalysed by isocitrate dehydrogenase: icd.

[Reaction sequence 9]
Step 1: L-Serine => O-Acetyl-L-serine. L-Serine + Acetyl-CoA <=> O-Acetyl-L-serine + CoA (R00586, EC 2.3.1.30). Catalysed by serine O-acetyltransferase: cysE_1 (R50072_29050), cysE_2 (R50072_35140).
Step 2: O-Acetyl-L-serine + Hydrogen sulfide => L-Cysteine. O-Acetyl-L-serine + Hydrogen sulfide <=> L-Cysteine + Acetate (R00897, EC 2.5.1.47). Catalysed by cysteine synthase: cysK (R50072_09650).

[Reaction sequence 10 (genes listed for only part of it)]
Step 1: Glycine => L-Serine. 5,10-Methylenetetrahydrofolate + Glycine + H2O <=> Tetrahydrofolate + L-Serine (R00945, EC 2.1.2.1). Catalysed by glycine hydroxymethyltransferase: R50072_02400.
Step 2: L-Serine => Hydroxypyruvate. Reaction R00588.
Step 3: Hydroxypyruvate => D-Glycerate. D-Glycerate + NAD+ <=> Hydroxypyruvate + NADH + H+ (R01388, EC 1.1.1.29). Catalysed by glycerate dehydrogenase: R50072_28930.
Step 4: D-Glycerate => 2-Phospho-D-glycerate. Reaction R08572.
Step 5: 2-Phospho-D-glycerate <=> Phosphoenolpyruvate. Reaction R00658 (eno), as in step 9 of reaction sequence 1.
Step 6: Phosphoenolpyruvate => Oxaloacetate. Orthophosphate + Oxaloacetate <=> H2O + Phosphoenolpyruvate + CO2 (R00345, EC 4.1.1.31). Catalysed by phosphoenolpyruvate carboxylase: ppc (R50072_01930).
Step 7: Oxaloacetate <=> (S)-Malate. Reaction R00342 (R50072_17830), as in step 7 of reaction sequence 3.
Step 8: (S)-Malate => L-Malyl-CoA. Reaction R01256.
Step 9: L-Malyl-CoA <=> Glyoxylate. Reaction R00473.
Step 10: Glyoxylate => Glycine. Reaction R00588.

[Reaction sequence 11 (genes listed for only part of it)]
Step 1: 3-Phospho-D-glycerate => 3-Phosphonooxypyruvate. Reaction R01513.
Step 2: 3-Phosphonooxypyruvate => O-Phospho-L-serine. O-Phospho-L-serine + 2-Oxoglutarate <=> 3-Phosphonooxypyruvate + L-Glutamate (R04173, EC 2.6.1.52). Catalysed by phosphoserine aminotransferase: R50072_17960.
Step 3: O-Phospho-L-serine => L-Serine. O-Phospho-L-serine + H2O <=> L-Serine + Orthophosphate (R00582, EC 3.1.3.3). Catalysed by phosphoserine phosphatase: serB (R50072_35190).

[Reaction sequence 12 (genes listed for only part of it)]
Step 1: Propanoyl-CoA => (S)-Methylmalonyl-CoA. Reaction R01859.
Step 2: (S)-Methylmalonyl-CoA => (R)-Methylmalonyl-CoA. (R)-Methylmalonyl-CoA <=> (S)-Methylmalonyl-CoA (R02765, EC 5.1.99.1). Catalysed by methylmalonyl-CoA/ethylmalonyl-CoA epimerase: mce (R50072_07620).
Step 3: (R)-Methylmalonyl-CoA <=> Succinyl-CoA (R00833, EC 5.4.99.2). Catalysed by methylmalonyl-CoA mutase: scpA (R50072_07630).

[Further reactions]
  Acetyl-CoA => Malonyl-CoA. ATP + Acetyl-CoA + HCO3- <=> ADP + Orthophosphate + Malonyl-CoA (R00742, EC 6.4.1.2). Catalysed by acetyl-CoA carboxylase, biotin carboxylase subunit: accC (R50072_04040); acetyl-CoA carboxylase carboxyl transferase subunit alpha: accA (R50072_24020); acetyl-CoA carboxylase carboxyl transferase subunit beta: accD (R50072_15120); acetyl-CoA carboxylase biotin carboxyl carrier protein: accB (R50072_04050).
  3-Hydroxypropionyl-CoA => Propenoyl-CoA. 3-Hydroxypropionyl-CoA <=> Propenoyl-CoA + H2O (R03045, EC 4.2.1.17). Catalysed by 3-hydroxyacyl-CoA dehydrogenase / enoyl-CoA hydratase / 3-hydroxybutyryl-CoA epimerase: R50072_08420; 3-hydroxyacyl-CoA dehydrogenase / enoyl-CoA hydratase / 3-hydroxybutyryl-CoA epimerase / enoyl-CoA isomerase: fadB_1 (R50072_20280), fadB_2 (R50072_26420).
  Crotonoyl-CoA <=> (S)-3-Hydroxybutanoyl-CoA. (S)-3-Hydroxybutanoyl-CoA <=> Crotonoyl-CoA + H2O (R03026, EC 4.2.1.17). Catalysed by 3-hydroxyacyl-CoA dehydrogenase / enoyl-CoA hydratase / 3-hydroxybutyryl-CoA epimerase: R50072_08420; 3-hydroxyacyl-CoA dehydrogenase / enoyl-CoA hydratase / 3-hydroxybutyryl-CoA epimerase / enoyl-CoA isomerase: fadB_1, fadB_2.
  (S)-3-Hydroxybutanoyl-CoA <=> Acetoacetyl-CoA. (S)-3-Hydroxybutanoyl-CoA + NAD+ <=> Acetoacetyl-CoA + NADH + H+ (R01975, EC 1.1.1.35). Catalysed by 3-hydroxyacyl-CoA dehydrogenase / enoyl-CoA hydratase / 3-hydroxybutyryl-CoA epimerase: R50072_08420; 3-hydroxyacyl-CoA dehydrogenase / enoyl-CoA hydratase / 3-hydroxybutyryl-CoA epimerase / enoyl-CoA isomerase: fadB_1, fadB_2.
  Acetoacetyl-CoA <=> Acetyl-CoA. 2 Acetyl-CoA <=> CoA + Acetoacetyl-CoA (R00238, EC 2.3.1.9). Catalysed by acetyl-CoA C-acetyltransferase: R50072_03290, R50072_08430, R50072_09780, R50072_14300, R50072_14310, R50072_23330.
  Acetoacetyl-CoA <=> (R)-3-Hydroxybutanoyl-CoA. (R)-3-Hydroxybutanoyl-CoA + NADP+ <=> Acetoacetyl-CoA + NADPH + H+ (R01977, EC 1.1.1.36). Catalysed by acetoacetyl-CoA reductase: phbB (R50072_03280).
  (2S)-Ethylmalonyl-CoA <=> (2R)-Ethylmalonyl-CoA (R09979, EC 5.1.99.1). Catalysed by methylmalonyl-CoA/ethylmalonyl-CoA epimerase: mce.
  D-Erythrose 4-phosphate + Glycerone phosphate => Sedoheptulose 1,7-bisphosphate. Sedoheptulose 1,7-bisphosphate <=> Glycerone phosphate + D-Erythrose 4-phosphate (R01829, EC 4.1.2.13). Catalysed by fructose-bisphosphate aldolase, class II: fba.
  D-Glycerate => 3-Phospho-D-glycerate. ATP + D-Glycerate <=> ADP + 3-Phospho-D-glycerate (R01514, EC 2.7.1.31). Catalysed by D-glycerate 3-kinase: R50072_25620.
  Acetate <=> Acetyl phosphate. ATP + Acetate <=> ADP + Acetyl phosphate (R00315, EC 2.7.2.1). Catalysed by acetate kinase: R50072_07390, R50072_21410.
  Acetate => Acetyl-CoA. ATP + Acetate + CoA <=> AMP + Diphosphate + Acetyl-CoA (R00235, EC 6.2.1.1). Catalysed by acetyl-CoA synthetase: acs (R50072_03580).
  10-Formyltetrahydrofolate => 5,10-Methenyltetrahydrofolate. 5,10-Methenyltetrahydrofolate + H2O <=> 10-Formyltetrahydrofolate + H+ (R01655, EC 3.5.4.9). Catalysed by methylenetetrahydrofolate dehydrogenase (NADP+) / methenyltetrahydrofolate cyclohydrolase: folD (R50072_15780).
  5,10-Methenyltetrahydrofolate => 5,10-Methylenetetrahydrofolate. 5,10-Methylenetetrahydrofolate + NADP+ <=> 5,10-Methenyltetrahydrofolate + NADPH (R01220, EC 1.5.1.5). Catalysed by methylenetetrahydrofolate dehydrogenase (NADP+) / methenyltetrahydrofolate cyclohydrolase: folD.
  5,10-Methylenetetrahydrofolate => 5-Methyltetrahydrofolate. 5-Methyltetrahydrofolate + NAD+ <=> 5,10-Methylenetetrahydrofolate + NADH + H+ (R07168, EC 1.5.1.54). Catalysed by methylenetetrahydrofolate reductase (NADH): metF (R50072_36350).
  Propanoyl-CoA => Propenoyl-CoA. Electron-transferring flavoprotein + Propanoyl-CoA <=> Reduced electron-transferring flavoprotein + Propenoyl-CoA (R04432, EC 1.3.8.1). Catalysed by butyryl-CoA dehydrogenase: R50072_26080.
  3-Oxopropanoate => Acetyl-CoA. 3-Oxopropanoate + CoA + NAD+ <=> Acetyl-CoA + CO2 + NADH + H+ (R00705, EC 1.2.1.18, 1.2.1.27). Catalysed by malonate-semialdehyde dehydrogenase (acetylating) / methylmalonate-semialdehyde dehydrogenase: R50072_17150.
  3-Oxopropanoate => Acetyl-CoA. 3-Oxopropanoate + CoA + NADP+ <=> Acetyl-CoA + CO2 + NADPH + H+ (R00706, EC 1.2.1.18). Catalysed by malonate-semialdehyde dehydrogenase (acetylating) / methylmalonate-semialdehyde dehydrogenase: R50072_17150.
  2-Dehydro-3-deoxy-D-gluconate => 2-Dehydro-3-deoxy-6-phospho-D-gluconate. ATP + 2-Dehydro-3-deoxy-D-gluconate <=> ADP + 2-Dehydro-3-deoxy-6-phospho-D-gluconate (R01541, EC 2.7.1.45). Catalysed by 2-dehydro-3-deoxygluconokinase: R50072_33680, R50072_34260.
  Oxaloacetate => Phosphoenolpyruvate. ATP + Oxaloacetate <=> ADP + Phosphoenolpyruvate + CO2 (R00341, EC 4.1.1.49). Catalysed by phosphoenolpyruvate carboxykinase (ATP): R50072_38260.
  D-Ribose 5-phosphate <=> 5-Phospho-alpha-D-ribose 1-diphosphate. ATP + D-Ribose 5-phosphate <=> AMP + 5-Phospho-alpha-D-ribose 1-diphosphate (R01049, EC 2.7.6.1). Catalysed by ribose-phosphate pyrophosphokinase: R50072_04460.
  (Z)-But-2-ene-1,2,3-tricarboxylate <=> (2S,3R)-3-Hydroxybutane-1,2,3-tricarboxylate. (2S,3R)-3-Hydroxybutane-1,2,3-tricarboxylate <=> (Z)-But-2-ene-1,2,3-tricarboxylate + H2O (R04425, EC 4.2.1.99). Catalysed by aconitate hydratase 2 / 2-methylisocitrate dehydratase: acnB.
  Pyruvate => Acetyl-CoA. Pyruvate + CoA + NAD+ <=> Acetyl-CoA + CO2 + NADH + H+ (R00209, EC 1.2.1.104). Catalysed by pyruvate dehydrogenase E1 component: aceE (R50072_11700); dihydrolipoyl dehydrogenase: R50072_03730, lpdA; pyruvate dehydrogenase E2 component (dihydrolipoyllysine-residue acetyltransferase): aceF (R50072_11710).
  Crotonoyl-CoA => Butanoyl-CoA. Butanoyl-CoA + NAD+ <=> Crotonoyl-CoA + NADH + H+ (R01171, EC 1.3.1.44). Catalysed by enoyl-[acyl-carrier protein] reductase / trans-2-enoyl-CoA reductase (NAD+): fabV (R50072_26030).
  Butanoyl-CoA => Crotonoyl-CoA. Butanoyl-CoA + FAD <=> FADH2 + Crotonoyl-CoA (R01175, EC 1.3.8.1). Catalysed by butyryl-CoA dehydrogenase: R50072_26080.
  2-Oxoglutarate => Succinyl-CoA. 2-Oxoglutarate + CoA + NAD+ <=> Succinyl-CoA + CO2 + NADH + H+ (R08549, EC 1.2.1.105). Catalysed by dihydrolipoyl dehydrogenase: R50072_03730, lpdA; 2-oxoglutarate dehydrogenase E2 component (dihydrolipoamide succinyltransferase): odhB.
  alpha-D-Glucose 6-phosphate <=> beta-D-Fructose 6-phosphate (R02740, EC 5.3.1.9). Catalysed by glucose-6-phosphate isomerase: pgi_1, pgi_2, pgi_3.
  L-Serine => Ammonia + Pyruvate. L-Serine <=> Pyruvate + Ammonia (R00220, EC 4.3.1.19). Catalysed by threonine dehydratase: R50072_06890.
  Formaldehyde => Formate. S-Formylglutathione + H2O <=> Formate + Glutathione (R00527, EC 3.1.2.12). Catalysed by S-formylglutathione hydrolase: fghA (R50072_21200).
  Formaldehyde => Formate. S-(Hydroxymethyl)glutathione + NAD+ <=> S-Formylglutathione + NADH + H+ (R06983, EC 1.1.1.284). Catalysed by S-(hydroxymethyl)glutathione dehydrogenase / alcohol dehydrogenase: R50072_21210.
  D-Glucono-1,5-lactone => D-Gluconic acid. D-Glucono-1,5-lactone + H2O <=> D-Gluconic acid (R01519, EC 3.1.1.17). Catalysed by gluconolactonase: R50072_34410.

The pathway described above: Carbon metabolism - Simiduia litorea
KEGG pathway slio01200
Class: Pathway map

[Modules complete in this genome]
  Cysteine biosynthesis, serine => cysteine (M00021)
  Citrate cycle, first carbon oxidation, oxaloacetate => 2-oxoglutarate (M00010)
  Citrate cycle, second carbon oxidation, 2-oxoglutarate => oxaloacetate (M00011)
  Glyoxylate cycle (M00012)
  Glycolysis, core module involving three-carbon compounds (M00002)
  PRPP biosynthesis, ribose-5P => PRPP (M00005)
  Pentose phosphate pathway, oxidative phase, glucose-6P => ribulose-5P (M00006)
  Glycolysis (Embden-Meyerhof pathway), glucose => pyruvate (M00001)
  Pentose phosphate pathway, non-oxidative phase, fructose-6P => ribose-5P (M00007)
  Entner-Doudoroff pathway, glucose-6P => glyceraldehyde-3P + pyruvate (M00008)
  Glycine cleavage system (M00621)
  CAM (Crassulacean acid metabolism), dark (M00168)
  Pyruvate oxidation, pyruvate => acetyl-CoA (M00307)
